One subsystem of G61_gf (liaochen1988/Deep_learning_metabolomics_Sergei), a genome-scale metabolic model of an organism or community that the file does not name: 5 reactions and 2 genes.
The model file names no subsystems; reactions are grouped by the subsystem or pathway that their identifiers have in BiGG, VMH, KEGG or MetaCyc, so a group may be only a fragment of its pathway.

1. D-arabinitol transport in via proton symporter
   D-Arabitol [extracellular space] + H+ [extracellular space] → D-Arabitol [cytosol] + H+ [cytosol]
   Genes: GCOGNHGI_01380

2. D-arabitol dehydrogenase, EC 1.1.1.11
   D-Arabitol + NAD+ ⇌ H+ + NADH + D-Xylulose  (cytosol)

3. Arabinose reductase, EC 1.1.1.2, 1.1.1.21
   L-Arabinose + H+ + NADPH → L Arabinitol + NADP+  (cytosol)
   Genes: GCOGNHGI_00324

4. Ribitol transport in via proton symporter
   H+ [extracellular space] + Ribitol [extracellular space] → H+ [cytosol] + Ribitol [cytosol]
   Genes: GCOGNHGI_01380

5. Ribitol dehydrogenase, EC 1.1.1.56
   NAD+ + Ribitol ⇌ H+ + NADH + D-Ribulose  (cytosol)

Genes: GCOGNHGI_01380, GCOGNHGI_00324

Subsystem: Pentose and glucuronate interconversions